One subsystem of bin1 (pavan-kumar-s/community_modelling), a genome-scale metabolic model of an organism or community that the file does not name: 39 reactions and 26 genes.

1. L-Leucine:2-oxoglutarate aminotransferase, EC 2.6.1.42
   2-Oxoglutarate + L-Leucine ⇌ L-Glutamate + 4MOP  (cytosol)
   Genes: NODE_2_486293_485130 or NODE_32_5640_6524

2. L-Valine:2-oxoglutarate aminotransferase, EC 2.6.1.42
   2-Oxoglutarate + L-Valine ⇌ L-Glutamate + 3-Methyl-2-oxobutanoate  (cytosol)
   Genes: NODE_2_486293_485130 or NODE_32_5640_6524

3. L-Isoleucine:2-oxoglutarate aminotransferase, EC 2.6.1.42
   2-Oxoglutarate + L-Isoleucine ⇌ L-Glutamate + 3MOP  (cytosol)
   Genes: NODE_2_486293_485130 or NODE_32_5640_6524

4. L-3-Amino-isobutanoate:2-oxoglutarate aminotransferase, EC 2.6.1.22
   2-Oxoglutarate + L-3-Amino-isobutyrate ⇌ L-Glutamate + 3-Oxo-2-methylpropanoate  (cytosol)
   Genes: NODE_18_41325_42575 or NODE_3_52401_51127

5. 2-Methyl-3-oxopropanoate:NAD+ oxidoreductase (CoA-propanoylating), EC 1.2.1.27
   NAD + CoA + 3-Oxo-2-methylpropanoate → CO2 + NADH + Propionyl-CoA  (cytosol)
   Genes: NODE_1_812523_814019 or NODE_1_1200315_1198975 or NODE_11_68682_67147 or NODE_18_38505_39989 or NODE_18_48292_49734 or NODE_2_480556_482028 or NODE_2_403450_401999 or NODE_2_64478_62970 or NODE_3_359885_358416 or NODE_3_53840_52395 or NODE_3_333738_335219 or NODE_5_69313_67856 or NODE_7_271530_272981

6. 3-Oxopropanoate:NAD+ oxidoreductase (decarboxylating, CoA-acetylating), EC 1.2.1.27
   H2O + NAD + CoA + 3-Oxo-2-methylpropanoate → H+ + NADH + H2CO3 + Propionyl-CoA  (cytosol)
   Genes: NODE_1_812523_814019 or NODE_1_1200315_1198975 or NODE_11_68682_67147 or NODE_18_38505_39989 or NODE_18_48292_49734 or NODE_2_480556_482028 or NODE_2_403450_401999 or NODE_2_64478_62970 or NODE_3_359885_358416 or NODE_3_53840_52395 or NODE_3_333738_335219 or NODE_5_69313_67856 or NODE_7_271530_272981

7. (S)-3-methyl-2-oxopentanoate:NAD+ 2-oxidoreductase (CoA-methylbutanoylating), EC 1.2.1.25
   NAD + CoA + 3MOP → CO2 + NADH + 2-Methylbutyryl-CoA  (cytosol)
   Genes: NODE_3_504159_505349 and (NODE_5_290439_291812 or NODE_8_128716_127367)

8. 3-methyl-2-oxobutanoate:NAD+ oxidoreductase (CoA-mehtylpropanoylating), EC 1.2.1.25
   NAD + CoA + 3-Methyl-2-oxobutanoate → CO2 + NADH + Isobutyryl-CoA  (cytosol)
   Genes: NODE_3_504159_505349 and (NODE_5_290439_291812 or NODE_8_128716_127367)

9. 4-methyl-2-oxopentanoate:NAD+ oxidoreductase (CoA-mehtylpropanoylating), EC 1.2.1.25
   NAD + CoA + 4MOP → CO2 + NADH + Isovaleryl-CoA  (cytosol)
   Genes: NODE_3_504159_505349 and (NODE_5_290439_291812 or NODE_8_128716_127367)

10. 3-Hydroxypropionyl-CoA hydro-lyase, EC 4.2.1.17
   3-Hydroxypropanoyl-CoA ⇌ H2O + Acrylyl-CoA  (cytosol)
   Genes: (NODE_1_28920_31061 or NODE_32_83796_81610 or NODE_43_4308_6494) and NODE_1_823514_824236

11. rxn02260, EC 3.1.2.4
   H2O + 3-Hydroxypropanoyl-CoA → 2 H+ + CoA + Hydracrylic acid  (cytosol)
   Genes: NODE_1_823481_824230

12. rxn02261, EC 3.1.2.4
   H2O + 3-Hydroxypropanoyl-CoA → 2 H+ + CoA + Hydracrylic acid  (cytosol)
   Genes: NODE_1_823481_824230

13. 3-Hydroxyisopentyl-CoA hydro-lyase, EC 4.2.1.17
   3-Hydroxyisovaleryl-CoA ⇌ H2O + H+ + Dimethylacryloyl-CoA  (cytosol)
   Genes: (NODE_1_28920_31061 or NODE_32_83796_81610 or NODE_43_4308_6494) and NODE_1_823514_824236

14. (S)-3-Hydroxydodecanoyl-CoA hydro-lyase, EC 4.2.1.17
   (S)-3-Hydroxydodecanoyl-CoA ⇌ H2O + (2E)-Dodecenoyl-CoA  (cytosol)
   Genes: (NODE_1_28920_31061 or NODE_32_83796_81610 or NODE_43_4308_6494) and NODE_1_823514_824236

15. (2S,3S)-3-Hydroxy-2-methylbutanoyl-CoA hydro-liase, EC 4.2.1.17
   2-methyl-3-hydroxy-butyryl-CoA ⇌ H2O + Tiglyl-CoA  (cytosol)
   Genes: (NODE_1_28920_31061 or NODE_32_83796_81610 or NODE_43_4308_6494) and NODE_1_823514_824236

16. 2-methyl-branched-chain-acyl-CoA:NAD+ 2-oxidoreductase, EC 1.3.8.5, 1.3.1.52
   H+ + NADH + Tiglyl-CoA → NAD + 2-Methylbutyryl-CoA  (cytosol)

17. Enoyl-CoA-hydratase-1, EC 4.2.1.17
   H2O + H+ + Tiglyl-CoA ⇌ 3-Hydroxy-2-methyl-butyryl-CoA  (cytosol)
   Genes: (NODE_1_28920_31061 or NODE_32_83796_81610 or NODE_43_4308_6494) and NODE_1_823514_824236

18. (S)-3-Hydroxyisobutyryl-CoA hydro-lyase, EC 4.2.1.17
   H2O + Methacrylyl-CoA ⇌ (S)-3-Hydroxyisobutyryl-CoA  (cytosol)
   Genes: (NODE_1_28920_31061 or NODE_32_83796_81610 or NODE_43_4308_6494) and NODE_1_823514_824236

19. (S)-3-Hydroxyisobutyryl-CoA hydrolase, EC 3.1.2.4
   H2O + (S)-3-Hydroxyisobutyryl-CoA → H+ + CoA + 3-Hydroxyisobutyrate  (cytosol)
   Genes: NODE_1_823481_824230

20. (S)-3-Hydroxyhexadecanoyl-CoA hydro-lyase, EC 4.2.1.17
   (S)-3-Hydroxyhexadecanoyl-CoA ⇌ H2O + (2E)-Hexadecenoyl-CoA  (cytosol)
   Genes: (NODE_1_28920_31061 or NODE_32_83796_81610 or NODE_43_4308_6494) and NODE_1_823514_824236

21. (S)-3-Hydroxytetradecanoyl-CoA hydro-lyase, EC 4.2.1.17
   (S)-3-Hydroxytetradecanoyl-CoA ⇌ H2O + (2E)-Tetradecenoyl-CoA  (cytosol)
   Genes: (NODE_1_28920_31061 or NODE_32_83796_81610 or NODE_43_4308_6494) and NODE_1_823514_824236

22. (S)-Hydroxydecanoyl-CoA hydro-lyase, EC 4.2.1.17
   (S)-Hydroxydecanoyl-CoA ⇌ H2O + (2E)-Decenoyl-CoA  (cytosol)
   Genes: (NODE_1_28920_31061 or NODE_32_83796_81610 or NODE_43_4308_6494) and NODE_1_823514_824236

23. (S)-Hydroxyoctanoyl-CoA hydro-lyase, EC 4.2.1.17
   (S)-Hydroxyoctanoyl-CoA ⇌ H2O + (2E)-Octenoyl-CoA  (cytosol)
   Genes: (NODE_1_28920_31061 or NODE_32_83796_81610 or NODE_43_4308_6494) and NODE_1_823514_824236

24. (S)-Hydroxyhexanoyl-CoA hydro-lyase, EC 4.2.1.17
   (S)-Hydroxyhexanoyl-CoA ⇌ H2O + (2E)-Hexenoyl-CoA  (cytosol)
   Genes: (NODE_1_28920_31061 or NODE_32_83796_81610 or NODE_43_4308_6494) and NODE_1_823514_824236

25. cis-2-Methyl-5-isopropylhexa-2,5-dienoyl-CoA hydro-lyase, EC 4.2.1.17
   H2O + cis-2-Methyl-5-isopropylhexa-2,5-dienoyl-CoA ⇌ 3-Hydroxy-2,6-dimethyl-5-methylene-heptanoyl-CoA  (cytosol)
   Genes: (NODE_1_28920_31061 or NODE_32_83796_81610 or NODE_43_4308_6494) and NODE_1_823514_824236

26. trans-2-Methyl-5-isopropylhexa-2,5-dienoyl-CoA hydro-lyase, EC 4.2.1.17
   H2O + trans-2-Methyl-5-isopropylhexa-2,5-dienoyl-CoA ⇌ 3-Hydroxy-2,6-dimethyl-5-methylene-heptanoyl-CoA  (cytosol)
   Genes: (NODE_1_28920_31061 or NODE_32_83796_81610 or NODE_43_4308_6494) and NODE_1_823514_824236

27. (3S)-3-hydroxyacyl-CoA hydro-lyase, EC 4.2.1.17
   H2O + 5-Carboxy-2-pentenoyl-CoA ⇌ H+ + (3S)-3-Hydroxyadipyl-CoA  (cytosol)
   Genes: (NODE_1_28920_31061 or NODE_32_83796_81610 or NODE_43_4308_6494) and NODE_1_823514_824236

28. (3S)-3-Hydroxyacyl-CoA hydro-lyase, EC 4.2.1.17
   (S)-3-Hydroxyacyl-CoA ⇌ H2O + trans-2-Enoyl-CoA  (cytosol)
   Genes: (NODE_1_28920_31061 or NODE_32_83796_81610 or NODE_43_4308_6494) and NODE_1_823514_824236

29. (3R)-3-Hydroxyacyl-CoA hydro-lyase, EC 4.2.1.17
   (R)-3-Hydroxyacyl-CoA ⇌ H2O + cis-2,3-Dehydroacyl-CoA  (cytosol)
   Genes: (NODE_1_28920_31061 or NODE_32_83796_81610 or NODE_43_4308_6494) and NODE_1_823514_824236

30. rxn07679, EC 4.2.1.17
   3-Hydroxy-OPC8-CoA ⇌ H2O + trans-2-Enoyl-OPC8-CoA  (cytosol)
   Genes: (NODE_1_28920_31061 or NODE_32_83796_81610 or NODE_43_4308_6494) and NODE_1_823514_824236

31. rxn07683, EC 4.2.1.17
   3-Hydroxy-OPC6-CoA ⇌ H2O + trans-2-Enoyl-OPC6-CoA  (cytosol)
   Genes: (NODE_1_28920_31061 or NODE_32_83796_81610 or NODE_43_4308_6494) and NODE_1_823514_824236

32. rxn07687, EC 4.2.1.17
   3-Hydroxy-OPC4-CoA ⇌ H2O + trans-2-Enoyl-OPC4-CoA  (cytosol)
   Genes: (NODE_1_28920_31061 or NODE_32_83796_81610 or NODE_43_4308_6494) and NODE_1_823514_824236

33. 3-hydroxy-5-methylhex-4-enoyl-CoA hydro-lyase, EC 4.2.1.17
   H2O + (2E)-5-Methylhexa-2,4-dienoyl-CoA ⇌ 3-Hydroxy-5-methylhex-4-enoyl-CoA  (cytosol)
   Genes: (NODE_1_28920_31061 or NODE_32_83796_81610 or NODE_43_4308_6494) and NODE_1_823514_824236

34. 3-hydroxyacyl-CoA dehydratase (3-hydroxyoctadecanoyl-CoA), EC 4.2.1.17
   (S)-3-Hydroxyoctadecanoyl-CoA ⇌ H2O + (2E)-Octadecenoyl-CoA  (cytosol)
   Genes: (NODE_1_28920_31061 or NODE_32_83796_81610 or NODE_43_4308_6494) and NODE_1_823514_824236

35. Enoyl-CoA hydratase, EC 4.2.1.17
   H2O + H+ + Methacrylyl-CoA ⇌ 3-Hydroxyisobutyryl-CoA  (cytosol)
   Genes: (NODE_1_28920_31061 or NODE_32_83796_81610 or NODE_43_4308_6494) and NODE_1_823514_824236

36. 3-Hydroxy-2-methylpropanoyl-CoA hydrolase, EC 3.1.2.4
   H2O + 3-Hydroxyisobutyryl-CoA → 2 H+ + CoA + 3-Hydroxyisobutyrate  (cytosol)
   Genes: NODE_1_823481_824230

37. 3-Hydroxy-2-methylpropanoyl-CoA hydrolase, EC 3.1.2.4
   H2O + 3-Hydroxyisobutyryl-CoA → 2 H+ + CoA + (2R)-3-hydroxy-2-methylpropanoate  (cytosol)
   Genes: NODE_1_823481_824230

38. 3-Hydroxy-2-methylpropanoate:NAD+ oxidoreductase, EC 1.1.1.35
   NAD + (2R)-3-hydroxy-2-methylpropanoate ⇌ H+ + NADH + (2S)-2-methyl-3-oxopropanoate  (cytosol)
   Genes: (NODE_1_28920_31061 or NODE_32_83796_81610 or NODE_43_4308_6494) and NODE_1_825034_826449

39. (S)-Methylmalonate semialdehyde:NAD+ oxidoreductase (CoA-propanoylating), EC 1.2.1.27
   NAD + CoA + (2S)-2-methyl-3-oxopropanoate → CO2 + NADH + Propionyl-CoA  (cytosol)
   Genes: NODE_1_812523_814019 or NODE_1_1200315_1198975 or NODE_11_68682_67147 or NODE_18_38505_39989 or NODE_18_48292_49734 or NODE_2_480556_482028 or NODE_2_403450_401999 or NODE_2_64478_62970 or NODE_3_359885_358416 or NODE_3_53840_52395 or NODE_3_333738_335219 or NODE_5_69313_67856 or NODE_7_271530_272981

Subsystem: L-valine degradation I